One subsystem of Path2Models BMID000000142704, a genome-scale metabolic model of Streptococcus suis (strain GZ1): 6 reactions and 6 genes.
The model assigns no subsystems; reactions are grouped by the KEGG pathway of their KEGG reaction, so a group may be only a fragment of its pathway. Arrows are two-way because the pipeline did not curate directions.

reaction | equation | compartment | EC | gene rule | PMID
6-phospho-D-gluconate:NADP+ 2-oxidoreductase (decarboxylating) | CO(2) + D-ribulose 5-phosphate(2-) + NADPH ⇌ 6-phosphonatooxy-D-gluconate + NADP(+) | intracellular | 1.1.1.-, 1.1.1.44 | SSGZ1_1562 | -
D-glucose-6-phosphate:NADP+ 1-oxidoreductase | H(+) + 6-O-phosphono-D-glucono-1,5-lactone + NADPH ⇌ NADP(+) + beta-D-glucose 6-phosphate(2-) | intracellular | 1.1.1.49 | SSGZ1_1043 | -
Isocitrate:NADP+ oxidoreductase (decarboxylating) | CO(2) + 2-oxoglutarate + NADPH ⇌ NADP(+) + isocitrate(3-) | intracellular | 1.1.1.42 | SSGZ1_1058 | -
glutathione:NADP+ oxidoreductase | H(+) + glutathione disulfide(2-) + NADPH ⇌ NADP(+) + 2 glutathione | intracellular | 1.6.4.2, 1.8.1.7 | SSGZ1_0460 | -
glutathione:hydrogen-peroxide oxidoreductase | hydrogen peroxide + 2 glutathione ⇌ glutathione disulfide(2-) + 2 H2O | intracellular | 1.11.1.9 | SSGZ1_0636 | -
L-glutamate:L-cysteine gamma-ligase (ADP-forming) | H(+) + L-gamma-glutamyl-L-cysteinate(1-) + ADP + phosphate ⇌ ATP + L-cysteine zwitterion + L-glutamate | intracellular | 6.3.2.2 | SSGZ1_1781 | -

Subsystem: Glutathione metabolism